Phosphatidylcholine Biosynthesis PC(20:5(5Z,8Z,11Z,14Z,17Z)/24:0) (SMP0014793, PW015664)

Organism: Homo sapiens
Category: Metabolic

Description:
Phosphatidylcholines (PC) are a class of phospholipids that incorporate a phosphocholine headgroup into a diacylglycerol backbone. They are the most abundant phospholipid in eukaryotic cell membranes and has both structural and signalling roles. In eukaryotes, there exist two phosphatidylcholine biosynthesis pathways: the Kennedy pathway and the methylation pathway. The Kennedy pathway begins with the direct phosphorylation of free choline into phosphocholine followed by conversion into CDP-choline and subsequently phosphatidylcholine. It is the major synthesis route in animals. The methylation pathway involves the 3 successive methylations of phosphatidylethanolamine to form phosphatidylcholine. The first reaction of the Kennedy pathway involves the cytosol-localized enzyme choline/ethanolamine kinase catalyzing the conversion of choline into phosphocholine. Second, choline-phosphate cytidylyltransferase, localized to the endoplasmic reticulum membrane, catalyzes the conversion of phosphocholine to CDP-choline. Last, choline/ethanolaminephosphotransferase catalyzes phosphatidylcholine biosynthesis from CDP-choline. It requires either magnesium or manganese ions as cofactors. A parallel Kennedy pathway forms phosphatidylethanolamine from ethanolamine - the only difference being a different enzyme, ethanolamine-phosphate cytidylyltransferase, catalyzing the second step. Phosphatidylethanolamine is also synthesized from phosphatidylserine in the mitochondrial membrane by phosphatidylserine decarboxylase. Phosphatidylethanolamine funnels into the methylation pathway in which phosphatidylethanolamine N-methyltransferase (PEMT) then catalyzes three sequential N-methylation steps to convert phosphatidylethanolamine to phosphatidylcholine. PEMT uses S-adenosyl-L-methionine as a methyl donor.

Reactions:
1. PS(20:5(5Z,8Z,11Z,14Z,17Z)/24:0) => PE(20:5(5Z,8Z,11Z,14Z,17Z)/24:0) + Carbon dioxide; catalysed by Phosphatidylserine decarboxylase proenzyme (PISD)
2. PE(20:5(5Z,8Z,11Z,14Z,17Z)/24:0) + S-Adenosylmethionine => S-Adenosylhomocysteine + PE-NMe(20:5(5Z,8Z,11Z,14Z,17Z)/24:0); catalysed by Phosphatidylethanolamine N-methyltransferase (PEMT)
3. PE-NMe(20:5(5Z,8Z,11Z,14Z,17Z)/24:0) + S-Adenosylmethionine => S-Adenosylhomocysteine + PE-NMe2(20:5(5Z,8Z,11Z,14Z,17Z)/24:0); catalysed by Phosphatidylethanolamine N-methyltransferase (PEMT); EC 2.1.1.71
4. PE-NMe2(20:5(5Z,8Z,11Z,14Z,17Z)/24:0) + S-Adenosylmethionine => S-Adenosylhomocysteine + PC(20:5(5Z,8Z,11Z,14Z,17Z)/24:0); catalysed by Phosphatidylethanolamine N-methyltransferase (PEMT); EC 2.1.1.71
5. Ethanolamine + Adenosine triphosphate => Adenosine diphosphate + Hydrogen Ion + O-Phosphoethanolamine; catalysed by Choline kinase alpha (CHKA); EC 2.7.1.82
6. Cytidine triphosphate + O-Phosphoethanolamine => CDP-Ethanolamine + Pyrophosphate; catalysed by Ethanolamine-phosphate cytidylyltransferase (PCYT2); EC 2.7.7.14
7. CDP-Ethanolamine + DG(20:5(5Z,8Z,11Z,14Z,17Z)/24:0/0:0) => Cytidine monophosphate + PE(20:5(5Z,8Z,11Z,14Z,17Z)/24:0); catalysed by Choline/ethanolaminephosphotransferase 1 (CEPT1)
8. Choline + Adenosine triphosphate => Adenosine diphosphate + Phosphorylcholine; catalysed by Choline kinase alpha (CHKA)
9. Cytidine triphosphate + Phosphorylcholine => CDP-Choline + Pyrophosphate; catalysed by Choline-phosphate cytidylyltransferase A (PCYT1A); EC 2.7.7.15
10. DG(20:5(5Z,8Z,11Z,14Z,17Z)/24:0/0:0) + CDP-Choline => Cytidine monophosphate + PC(20:5(5Z,8Z,11Z,14Z,17Z)/24:0) + Hydrogen Ion; catalysed by Choline/ethanolaminephosphotransferase 1 (CEPT1)

Proteins:
Phosphatidylethanolamine N-methyltransferase (PEMT, Q9UBM1); Phosphatidylserine decarboxylase proenzyme (PISD, Q9UG56); Ethanolamine-phosphate cytidylyltransferase (PCYT2, Q99447); Choline/ethanolaminephosphotransferase 1 (CEPT1, Q9Y6K0); Choline kinase alpha (CHKA, P35790); Choline-phosphate cytidylyltransferase A (PCYT1A, P49585)

Metabolites:
Adenosine diphosphate; Adenosine triphosphate; CDP-Choline; CDP-Ethanolamine; Carbon dioxide; Choline; Cytidine monophosphate; Cytidine triphosphate; DG(20:5(5Z,8Z,11Z,14Z,17Z)/24:0/0:0); Ethanolamine; Hydrogen Ion; O-Phosphoethanolamine; PC(20:5(5Z,8Z,11Z,14Z,17Z)/24:0); PE(20:5(5Z,8Z,11Z,14Z,17Z)/24:0); PE-NMe(20:5(5Z,8Z,11Z,14Z,17Z)/24:0); PE-NMe2(20:5(5Z,8Z,11Z,14Z,17Z)/24:0); PS(20:5(5Z,8Z,11Z,14Z,17Z)/24:0); Phosphorylcholine; Pyrophosphate; S-Adenosylhomocysteine; S-Adenosylmethionine

References:
PMID 19915674, PMID 22791820, PMID 10893425, PMID 24387990, PMID 24387991, PMID 7918629, PMID 9083101, PMID 14702039